filtered-Reactions.tbl (DriesClose/Validation-PaRMMoSaHN): TCA cycle VI (Helicobacter)
Organism: an organism or community that the file does not name
8 reactions and 4 genes.

- L-Malate <=> H2O + Fumarate in the cytosol. (S)-malate hydro-lyase (fumarate-forming) (EC 4.2.1.2), encoded by EGBHEG_02865 or EGBHEG_15415 or EGBHEG_15620. KEGG R01082; MetaNetX MNXR99705.
- Citrate <=> Isocitrate in the cytosol. citrate hydroxymutase (EC 4.2.1.3, 4.2.1.4), encoded by EGBHEG_22805. KEGG R01324; MetaNetX MNXR95384.
- Isocitrate <=> H2O + cis-Aconitate in the cytosol. isocitrate hydro-lyase (cis-aconitate-forming) (EC 4.2.1.3, 4.2.1.4), encoded by EGBHEG_22805. KEGG R01900; MetaNetX MNXR95387.
- Citrate <=> H2O + cis-Aconitate in the cytosol. citrate hydro-lyase (cis-aconitate-forming) (EC 4.2.1.3, 4.2.1.4), encoded by EGBHEG_22805. KEGG R01325; MetaNetX MNXR95386.
- D-threo-Isocitric acid <=> H2O + cis-Aconitate in the cytosol. isocitrate hydro-lyase (cis-aconitate-forming) (EC 4.2.1.3, 4.2.1.4), encoded by EGBHEG_22805.
- D-erythro-Isocitric acid <=> H2O + cis-Aconitate in the cytosol. isocitrate hydro-lyase (cis-aconitate-forming) (EC 4.2.1.3, 4.2.1.4), encoded by EGBHEG_22805.
- Citrate <=> D-threo-Isocitric acid in the cytosol. citrate hydroxymutase (EC 4.2.1.3, 4.2.1.4), encoded by EGBHEG_22805.
- Citrate <=> D-erythro-Isocitric acid in the cytosol. citrate hydroxymutase (EC 4.2.1.3, 4.2.1.4), encoded by EGBHEG_22805.

Genes: EGBHEG_02865, EGBHEG_15415, EGBHEG_15620, EGBHEG_22805